Limonene and pinene degradation in Clostridioides difficile 630
Subsystem of iCdJ794_metdraw (csbl/Jenior_CdifficileGENRE_2021), a genome-scale metabolic model of Clostridioides difficile 630. It holds 3 reactions and 2 genes.
The model file names no subsystems; reactions are grouped by the subsystem or pathway that their identifiers have in BiGG, VMH, KEGG or MetaCyc, so a group may be only a fragment of its pathway.

1. trans-2-Methyl-5-isopropylhexa-2,5-dienal dehydrogenase, EC 1.2.1.-
   H2O + NAD + trans-2-Methyl-5-isopropylhexa-2,5-dienal <-> 2 H+ + trans-2-Methyl-5-isopropylhexa-2,5-dienoic acid + NADH  (cytosol)
   Genes: 272563.8.peg.3377

2. cis-2-Methyl-5-isopropylhexa-2,5-dienal dehydrogenase, EC 1.2.1.-
   H2O + NAD + cis-2-Methyl-5-isopropylhexa-2,5-dienal <-> 2 H+ + NADH + cis-2-Methyl-5-isopropylhexa-2,5-dienoic acid  (cytosol)
   Genes: 272563.8.peg.3377

3. rxn04238, EC 3.7.1.-
   H2O + 4-Isopropenyl-2-oxy-cyclohexanecarboxyl-CoA <-> H+ + 3-Isopropenylpimelyl-CoA  (cytosol)
   Genes: 272563.8.peg.3588